# Cardiolipin Biosynthesis CL(11:0/14:0/i-20:0/21:0) (SMP0184283, PW185975)

Organism: Homo sapiens
Category: Metabolite Pathway / Metabolic

## Summary
Cardiolipin (CL) is an important component of the inner mitochondrial membrane where it constitutes about 20% of the total lipid composition. It is essential for the optimal function of numerous enzymes that are involved in mitochondrial energy metabolism (Wikipedia). Cardiolipin biosynthesis occurs mainly in the mitochondria, but there also exists an alternative synthesis route for CDP-diacylglycerol that takes place in the endoplasmic reticulum. This second route may supplement this pathway. All membrane-localized enzymes are coloured dark green in the image. First, dihydroxyacetone phosphate (or glycerone phosphate) from glycolysis is used by the cytosolic enzyme glycerol-3-phosphate dehydrogenase [NAD(+)] to synthesize sn-glycerol 3-phosphate. Second, the mitochondrial outer membrane enzyme glycerol-3-phosphate acyltransferase esterifies an acyl-group to the sn-1 position of sn-glycerol 3-phosphate to form 1-acyl-sn-glycerol 3-phosphate (lysophosphatidic acid or LPA). Third, the enzyme 1-acyl-sn-glycerol-3-phosphate acyltransferase converts LPA into phosphatidic acid (PA or 1,2-diacyl-sn-glycerol 3-phosphate) by esterifying an acyl-group to the sn-2 position of the glycerol backbone. PA is then transferred to the inner mitochondrial membrane to continue cardiolipin synthesis. Fourth, magnesium-dependent phosphatidate cytidylyltransferase catalyzes the conversion of PA into CDP-diacylglycerol. Fifth, CDP-diacylglycerol--glycerol-3-phosphate 3-phosphatidyltransferase synthesizes phosphatidylglycerophosphate (PGP). Sixth, phosphatidylglycerophosphatase and protein-tyrosine phosphatase dephosphorylates PGP to form phosphatidylglycerol (PG). Last, cardiolipin synthase catalyzes the synthesis of cardiolipin by transferring a phosphatidyl group from a second CDP-diacylglycerol to PG. It requires a divalent metal cation cofactor.

## References
PMID 16678169, PMID 21173190, PMID 22409430, PMID 18238778, PMID 16460752, PMID 24549054, PMID 7772607, PMID 14702039, PMID 17974005